Ubiquinone and other terpenoid-quinone biosynthesis in Ligilactobacillus aviarius
Subsystem of Lactobacillus aviarius strain UMNLAv7 (Tjmoutinho/Lactobacillus), a genome-scale metabolic model of Ligilactobacillus aviarius. It holds 7 reactions and 1 gene.
The model file names no subsystems; reactions are grouped by the subsystem or pathway that their identifiers have in BiGG, VMH, KEGG or MetaCyc, so a group may be only a fragment of its pathway.

reaction | equation | compartment | EC | gene rule | PMID
rxn00527_c: L-Tyrosine:2-oxoglutarate aminotransferase | 2-Oxoglutarate + L-Tyrosine <-> L-Glutamate + p-hydroxyphenylpyruvate | cytosol | 2.6.1.1, 2.6.1.5, 2.6.1.57 | 1606__SBML_DOT8SBML_DOT__peg_._641 | -
rxn03395_c: S-adenosyl-L-methionine:3-(all-trans-octaprenyl)benzene-1,2-diol 2-O-methyltransferase | S-Adenosyl-L-methionine + 2-Octaprenyl-6-hydroxyphenol -> S-Adenosyl-homocysteine + H+ + 2-Octaprenyl-6-methoxyphenol | cytosol | 2.1.1.222 | - | -
rxn03893_c: all-trans-octaprenyl-diphosphate:4-hydroxybenzoate 3-octaprenyltransferase | 4-Hydroxybenzoate + Farnesylfarnesylgeraniol -> PPi + H+ + 3-Octaprenyl-4-hydroxybenzoate | cytosol | 2.5.1.-, 2.5.1.39 | - | -
rxn03393_c: 3-octaprenyl-4-hydroxybenzoate carboxy-lyase | H+ + 3-Octaprenyl-4-hydroxybenzoate -> CO2 + 2-Octaprenylphenol | cytosol | 4.1.1.- | - | -
rxn03397_c | S-Adenosyl-L-methionine + 2-Octaprenyl-6-methoxy-1,4-benzoquinone -> S-Adenosyl-homocysteine + H+ + 2-Octaprenyl-3-methyl-6-methoxy-1,4-benzoquinone | cytosol | 2.1.1.201 | - | -
rxn04139_c: 2-Octaprenyl-3-methyl-6-methoxy-1,4-benzoquinone ,NADPH2:oxygen oxidoreductase | NADPH + O2 + H+ + 2-Octaprenyl-3-methyl-6-methoxy-1,4-benzoquinone -> H2O + NADP + 2-Octaprenyl-3-methyl-5-hydroxy-6-methoxy-1,4-benzoquinone | cytosol | 1.14.13.- | - | -
rxn11946_c: 3-demethylubiquinone-9 3-o-methyltransferase | S-Adenosyl-L-methionine + 2-Octaprenyl-3-methyl-5-hydroxy-6-methoxy-1,4-benzoquinone -> S-Adenosyl-homocysteine + H+ + Ubiquinone-8 | cytosol | 2.1.1.64 | - | -